AGORA2 Escherichia coli MP021017 5: Vitamin B12 metabolism
Organism: Escherichia coli MP021017 5
21 reactions and 14 genes.

1. adenosylcobinamide amidohydrolase, EC 3.5.1.90
   adenosyl-cobyric acid + 1-Aminopropan-2-ol <=> Adenosyl cobinamide + H2O  (cytosol)
   Genes: WP_001300506.1

2. Adenosyl cobinamide kinase, EC 2.7.1.156
   Adenosyl cobinamide + ATP => Adenosyl cobinamide phosphate + ADP + H+  (cytosol)
   Genes: ECMP0210175_RS11500 or (ECMP0210175_RS00510 or WP_001408196.1)

3. Adenosyl cobinamide phosphate guanyltransferase, EC 2.7.1.156
   Adenosyl cobinamide phosphate + GTP + H+ => Adenosine-GDP-cobinamide + Diphosphate  (cytosol)
   Genes: 1116061.3.2282_35.peg

4. Adenosylcobalamin 5-phosphate synthase, EC 3.1.3.73
   Adenosine-GDP-cobinamide + N1-(alpha-D-ribosyl)-5,6-dimethylbenzimidazole => Adenosylcobalamin + GMP + H+  (cytosol)
   Genes: 1116061.3.2281_37.peg

5. cob(I)alamin adenosyltransferase, EC 2.5.1.17
   ATP + Cob(I)alamin + H+ <=> Adenosylcobalamin + triphosphate(5-)  (cytosol)

6. Cobinamide adenyltransferase, EC 2.5.1.17
   ATP + Cobinamide + H+ <=> Adenosyl cobinamide + triphosphate(5-)  (cytosol)
   Genes: ECMP0210175_RS07085

7. Adenosyl cobinamide kinase (GTP), EC 2.7.1.156
   Adenosyl cobinamide + GTP => Adenosyl cobinamide phosphate + GDP + H+  (cytosol)
   Genes: ECMP0210175_RS11500 or (ECMP0210175_RS00510 or WP_001408196.1)

8. adenosylcobinamide-phosphate synthase, EC 6.3.1.10
   adenosyl-cobyric acid + 1-Aminopropan-2-ol + ATP => Adenosyl cobinamide + ADP + H+ + phosphate  (cytosol)
   Genes: 1116061.3.1264.peg

9. adenosylcobinamide-phosphate synthase, EC 6.3.1.10
   adenosyl-cobyric acid + D-1-Aminopropan-2-ol O-phosphate + ATP => Adenosyl cobinamide phosphate + ADP + H+ + phosphate  (cytosol)
   Genes: 1116061.3.1264.peg

10. precorrin-4 C11-methyltransferase, EC 2.1.1.133
   S-Adenosyl-L-methionine + cobalt-precorrin 4 => S-Adenosyl-L-homocysteine + cobalt-precorrin 5 + H+  (cytosol)

11. S adenosyl L methionine precorrin 1 C methyltransferase
   S-Adenosyl-L-methionine + Precorrin 1 <=> S-Adenosyl-L-homocysteine + dihydrosirohydrochlorin  (cytosol)
   Genes: ECMP0210175_RS18945

12. S adenosyl L methionine uroporphyrinogen III C methyltransferase
   S-Adenosyl-L-methionine + Uroporphyrinogen III <=> S-Adenosyl-L-homocysteine + H+ + Precorrin 1  (cytosol)
   Genes: ECMP0210175_RS18945

13. sirohydrochlorin dehydrogenase (NAD), EC 1.3.1.76, 2.1.1.107
   dihydrosirohydrochlorin + NAD+ => H+ + NADH + sirohydrochlorin  (cytosol)
   Genes: 1116061.3.3774_1.peg or 1116061.3.3774_1.peg

14. sirohydrochlorin ferrochelatase, EC 2.1.1.107, 1.3.1.76, 4.99.1.4
   Fe2+ + sirohydrochlorin => 3 H+ + Siroheme  (cytosol)
   Genes: ECMP0210175_RS18945

15. precorrin-5 C1-methyltransferase, EC 2.1.1.-
   S-Adenosyl-L-methionine + cobalt-precorrin 5 + H2O => Acetaldehyde + S-Adenosyl-L-homocysteine + cobalt-precorrin 6 + H+  (cytosol)

16. Oxygen Independent coproporphyrinogen-III oxidase, EC 1.3.99.22
   2 S-Adenosyl-L-methionine + Coproporphyrinogen III => 2 CO2 + 2 5-Deoxyadenosine + 2 L-methionine + Protoporphyrinogen IX  (cytosol)
   Genes: ECMP0210175_RS21750

17. protoporphyrinogen oxidase (anaerobic), EC 1.3.3.4
   3 Fumarate + Protoporphyrinogen IX => Protoporphyrin + 3 Succinate  (cytosol)
   Genes: ECMP0210175_RS21680

18. cob(II)yrinic acid a,c-diamide reductase, EC 1.16.8.1
   2 Cob(II)yrinate a,c diamide + NADH => 2 Cob(I)yrinate a,c diamide + H+ + NAD+  (cytosol)

19. cob(I)yrinic acid a,c-diamide adenosyltransferase, EC 2.5.1.17
   ATP + Cob(I)yrinate a,c diamide + H+ => Adenosyl cobyrinate diamide + triphosphate(5-)  (cytosol)
   Genes: 1116061.3.1422_29.peg

20. L threonine kinase, EC 2.7.1.177
   ATP + L-threonine => ADP + H+ + L-Threonine O-3-phosphate  (cytosol)

21. alpha-ribazole 5-phosphate phosphatase, EC 3.1.3.-
   N1-(5-Phospho-alpha-D-ribosyl)-5,6-dimethylbenzimidazole + H2O => phosphate + N1-(alpha-D-ribosyl)-5,6-dimethylbenzimidazole  (cytosol)
   Genes: ECMP0210175_RS02870